Reactions with no subsystem in Desulfitobacterium hafniense (strain DCB-2 / DSM 10664) (part 3 of 5)
Subsystem of Path2Models BMID000000141034, a genome-scale metabolic model of Desulfitobacterium hafniense (strain DCB-2 / DSM 10664). It holds 702 reactions and 662 genes.

reaction | equation | compartment | EC | gene rule | PMID
MNXR63613_i | 4 H(+) + cobalt-precorrin-2 <-> precorrin-2(7-) + Co(2+) | intracellular | 4.99.1.3 | - | -
MNXR6043_i | S-adenosyl-L-homocysteine + precorrin-2(7-) <-> S-adenosyl-L-methionine + precorrin-1(8-) | intracellular | 2.1.1.107 | MetaCyc_GCV8_4182_MONOMER or MetaCyc_GCV8_4673_MONOMER | -
S-adenosyl-L-methionine:uroporphyrinogen-III C-methyltransferase | H(+) + S-adenosyl-L-homocysteine + precorrin-1(8-) <-> S-adenosyl-L-methionine + uroporphyrinogen III(8-) | intracellular | 2.1.1.107 | MetaCyc_GCV8_3429_MONOMER | -
MNXR32316_i | H(+) + S-adenosyl-L-homocysteine + acetate + precorrin-6A <-> precorrin-5(8-) + S-adenosyl-L-methionine + H2O | intracellular | 2.1.1.152 | MetaCyc_GCV8_1323_MONOMER | -
MNXR19339_i | S-adenosyl-L-homocysteine + a protein c-terminal s-farnesyl-l-cysteine methyl ester <-> S-adenosyl-L-methionine + a protein c-terminal S-farnesyl-L-cysteine | intracellular | 2.1.1.100 | MetaCyc_GCV8_2054_MONOMER | -
MNXR62447_i | a peptide + a protein c-terminal S-farnesyl-L-cysteine <-> a protein S-farnesyl-L-cysteine | intracellular | 3.4.24.84 | MetaCyc_GCV8_3015_MONOMER | -
S-adenosyl-L-methionine:tRNA 5-methylaminomethyl-2-thiouridine methyltransferase | H(+) + S-adenosyl-L-homocysteine + tRNA containing 5-methylaminomethyl-2-thiouridylate <-> S-adenosyl-L-methionine + a tRNA containing 5-aminomethyl-2-thiouridine | intracellular | 2.1.1.61 | MetaCyc_GCV8_3653_MONOMER | -
MNXR57541_i | H(+) + S-adenosyl-L-homocysteine + N1-methylguanine9 in tRNA <-> guanine9 in tRNA + S-adenosyl-L-methionine | intracellular | 2.1.1.221 | MetaCyc_GCV8_3834_MONOMER | -
MNXR5286_i | H(+) + 2 S-adenosyl-L-homocysteine + precorrin-2(7-) <-> 2 S-adenosyl-L-methionine + uroporphyrinogen III(8-) | intracellular | 2.1.1.107 | MetaCyc_GCV8_4182_MONOMER or MetaCyc_GCV8_4673_MONOMER | -
MNXR57540_i | H(+) + S-adenosyl-L-homocysteine + N1-methylguanine37 in tRNA <-> guanine37 in tRNA + S-adenosyl-L-methionine | intracellular | 2.1.1.228 | MetaCyc_GCV8_3834_MONOMER | -
MNXR61903_i | S-adenosyl-L-methionine + peptidyl-glutamate <-> a protein-L-glutamate--O5-methyl-ester + S-adenosyl-L-homocysteine | intracellular | 2.1.1.80 | MetaCyc_GCV8_4279_MONOMER | -
MNXR62022_i | methanol + peptidyl-glutamate <-> a protein-L-glutamate--O5-methyl-ester + H2O | intracellular | 3.1.1.61 | MetaCyc_GCV8_4229_MONOMER | -
MNXR37817_i | S-adenosyl-L-homocysteine + cobalt-precorrin-5A <-> S-adenosyl-L-methionine + cobalt-precorrin-4 | intracellular | 2.1.1.133 | MetaCyc_GCV8_1324_MONOMER | -
MNXR37816_i | H(+) + S-adenosyl-L-methionine + cobalt-precorrin-3 <-> S-adenosyl-L-homocysteine + cobalt-precorrin-4 | intracellular | 2.1.1.131 | MetaCyc_GCV8_69_MONOMER or MetaCyc_GCV8_1326_MONOMER | -
MNXR49698_i | S-adenosyl-L-homocysteine + a methylated methyl acceptor <-> S-adenosyl-L-methionine + a demethylated methyl acceptor | intracellular | 2.1.1.- | - | -
MNXR24845_i | S-adenosyl-L-homocysteine + N7-methylguanine46 in tRNA <-> guanine46 in tRNA + S-adenosyl-L-methionine | intracellular | 2.1.1.33 | MetaCyc_GCV8_3240_MONOMER | -
MNXR24120_i | 2 H(+) + an epoxyqueuosine34 in tRNA + adenine + L-methionine zwitterion <-> a 7-aminomethyl-7-deazaguanosine34 in tRNA + S-adenosyl-L-methionine | intracellular | 2.4.99.17 | MetaCyc_GCV8_3697_MONOMER | -
MNXR63854_i | 7-ammoniomethyl-7-deazaguanine + a guanine34 in tRNA <-> a 7-aminomethyl-7-deazaguanosine34 in tRNA + guanine | intracellular | 2.4.2.29 | MetaCyc_GCV8_3696_MONOMER | -
MNXR62085_i | H(+) + queuine + a guanine34 in tRNA <-> guanine + queuosine at position 34 of a tRNA | intracellular | 2.4.2.29 | MetaCyc_GCV8_3696_MONOMER | -
MNXR49556_i | an epoxyqueuosine34 in tRNA <-> queuosine at position 34 of a tRNA | intracellular | - | - | -
MNXR24172_i | H2O + guanosine <-> aldehydo-D-ribose + guanine | intracellular | 3.2.2.1 | - | -
MNXR22786_i | H(+) + ribose-1-arsenate + dihydrolipoate <-> lipoate + aldehydo-D-ribose + arsenite(1-) | intracellular | - | MetaCyc_GCV8_2294_MONOMER or MetaCyc_GCV8_3001_MONOMER | -
MNXR20082_i | H2O + adenosine <-> adenine + aldehydo-D-ribose | intracellular | 3.2.2.7 | - | -
MNXR6175_i | H2O + uridine <-> uracil + aldehydo-D-ribose | intracellular | 3.2.2.3 | - | -
MNXR5507_i | H2O + cytidine <-> aldehydo-D-ribose + cytosine | intracellular | 3.2.2.- | - | -
MNXR24255_i | beta-D-ribose <-> aldehydo-D-ribose | intracellular | - | - | -
MNXR24137_i | uracil + an AP(apurinic or apyrimidinic) site created by glycosylic bond cleavage <-> a DNA with uracil | intracellular | 3.2.2.27 | MetaCyc_GCV8_1644_MONOMER or MetaCyc_GCV8_2313_MONOMER | -
MNXR21687_i | 5'-deoxy-5'-fluoroadenosine + phosphate <-> 5-fluoro-5-deoxy-D-ribose-1-phosphate + adenine | intracellular | 2.4.2.1 | MetaCyc_GCV8_3522_MONOMER | -
MNXR21667_i | 5'-chloro-5'-deoxyadenosine + phosphate <-> 5-chloro-5-deoxyribose 1-phosphate + adenine | intracellular | 2.4.2.1 | MetaCyc_GCV8_3522_MONOMER | -
MNXR24028_i | H2O + arsenite(1-) + an oxidized glutaredoxin <-> a reduced glutaredoxin + arsenate(2-) | intracellular | 1.20.4.1 | MetaCyc_GCV8_2294_MONOMER or MetaCyc_GCV8_3001_MONOMER | -
MNXR37677_i | purine ribonucleoside + arsenate(2-) <-> ribose-1-arsenate + purine nucleobase | intracellular | 2.4.2.1 | MetaCyc_GCV8_3522_MONOMER | -
RXN-14029 | a purine 2'-deoxyribonucleoside: + phosphate <-> purine nucleobase + 2-deoxy-alpha-D-ribose 1-phosphate(2-) | intracellular | - | MetaCyc_GCV8_3522_MONOMER | -
MNXR37237_i | purine ribonucleoside + phosphate <-> alpha-D-ribose 1-phosphate(2-) + purine nucleobase | intracellular | 2.4.2.1 | MetaCyc_GCV8_3522_MONOMER | -
MNXR62083_i | H(+) + pyrimidine nucleoside + phosphate <-> alpha-D-ribose 1-phosphate(2-) + pyrimidine nucleobase | intracellular | 2.4.2.2 | MetaCyc_GCV8_3521_MONOMER | -
MNXR1632_i | H(+) + S-adenosyl-L-homocysteine + ubiquinol-8 <-> S-adenosyl-L-methionine + 3-demethylubiquinol-8 | intracellular | 2.1.1.64 | MetaCyc_GCV8_1615_MONOMER or MetaCyc_GCV8_1618_MONOMER or MetaCyc_GCV8_3182_MONOMER or MetaCyc_GCV8_3670_MONOMER | -
R02961 | H(+) + DNA-6-Methyl-Amino-Purines + S-adenosyl-L-homocysteine <-> DNA-Adenines + S-adenosyl-L-methionine | intracellular | 2.1.1.72 | MetaCyc_GCV8_196_MONOMER | -
MNXR20781_i | S-adenosyl-L-methionine + an inactive ribonucleoside triphosphate reductase <-> an active ribonucleoside triphosphate reductase + 5'-deoxyadenosine + L-methionine zwitterion | intracellular | 1.97.1.- | MetaCyc_GCV8_371_MONOMER | -
O-acetyl-L-homoserine:methanethiol 3-amino-3-carboxypropyltransferase | H(+) + acetate + L-methionine zwitterion <-> methanethiol + O-acetyl-L-homoserine zwitterion | intracellular | 2.5.1.49, 4.2.99.10 | MetaCyc_GCV8_1172_MONOMER | -
RXN-14007 | 1-methylthio-xylulose 5-phosphate: C6H11O7PS + 2 H(+) <-> 1-deoxy-D-xylulose 5-phosphate(2-) + methanethiol | intracellular | - | - | -
MNXR62620_i | 2 CO(2) + methanethiol + ethene <-> 4-methylthio-2-oxobutanoate + hydroxyl | intracellular | - | - | -
MNXR62621_i | H(+) + Fe(2+) + hydrogen peroxide <-> Fe(3+) + H2O + hydroxyl | intracellular | - | - | -
MNXR62372_i | H(+) + 8-oxo-dGTP <-> dGTP(3-) + hydroxyl | intracellular | - | - | -
MNXR62371_i | H(+) + 8-oxo-GTP <-> GTP + hydroxyl | intracellular | - | - | -
MNXR24366_i | H2O + dGTP(3-) + an oxidized flavodoxin <-> a reduced flavodoxin + GTP | intracellular | - | - | -
MNXR24365_i | H2O + dATP + an oxidized flavodoxin <-> ATP + a reduced flavodoxin | intracellular | - | - | -
MNXR24363_i | H2O + dCTP(3-) + an oxidized flavodoxin <-> a reduced flavodoxin + CTP(3-) | intracellular | - | - | -
MNXR24364_i | H2O + an oxidized flavodoxin + dUTP(3-) <-> UTP (3-) + a reduced flavodoxin | intracellular | - | - | -
MNXR14429_i | H(+) + 2 H(+) + UMP(2-) + 2 phosphate <-> UTP (3-) + 2 H2O | intracellular | 3.1.3.2, 3.6.1.29, 3.6.1.5 | - | -
MNXR63932_i | H(+) + a 1,2-diacylglycerol-3-phosphate + CTP(3-) <-> diphosphate(3-) + a CDP-2,3,4-saturated-diacylglycerol | intracellular | 2.7.7.41 | MetaCyc_GCV8_3781_MONOMER | -
GTP:GTP guanylyltransferase | 2 diphosphate(3-) + c-di-GMP(2-) <-> 2 GTP | intracellular | 2.7.7.65 | MetaCyc_GCV8_20_MONOMER or MetaCyc_GCV8_525_MONOMER or MetaCyc_GCV8_590_MONOMER or MetaCyc_GCV8_1741_MONOMER or MetaCyc_GCV8_1776_MONOMER or MetaCyc_GCV8_2289_MONOMER or MetaCyc_GCV8_2315_MONOMER or MetaCyc_GCV8_2484_MONOMER or MetaCyc_GCV8_2948_MONOMER or MetaCyc_GCV8_3362_MONOMER or MetaCyc_GCV8_3541_MONOMER or MetaCyc_GCV8_4632_MONOMER or MetaCyc_GCV8_4650_MONOMER or MetaCyc_GCV8_4751_MONOMER | -
MNXR20176_i | a biotinylated [BCCP monomer] + diphosphate(3-) + AMP <-> a [biotin-carboxyl-carrier protein monomer] + ATP + biotin | intracellular | 6.3.4.15 | MetaCyc_GCV8_164_MONOMER | -
MNXR63196_i | 2 H(+) + diphosphate(3-) + AMP + a [tRNAIle2]-2-lysidine34 <-> a [tRNAIle2]-cytidine34 + ATP + L-lysinium(1+) | intracellular | 6.3.4.19 | MetaCyc_GCV8_149_MONOMER | -
MNXR63945_i | H(+) + diphosphate(3-) + GTP <-> H(+) + guanosine 3'-diphosphate 5'-triphosphate + H2O | intracellular | 3.1.7.2 | MetaCyc_GCV8_3683_MONOMER | -
MNXR20224_i | acetate + ATP + a [citrate-lyase] (thiol form) <-> diphosphate(3-) + AMP + a [citrate-lyase] (acetyl form) | intracellular | 6.2.1.22 | - | -
MNXR20228_i | oxaloacetate + a [citrate-lyase] (acetyl form) <-> a [citrate-lyase] (citryl form) | intracellular | 4.1.3.34 | MetaCyc_GCV8_4284_MONOMER or MetaCyc_GCV8_926_MONOMER or MetaCyc_GCV8_3153_MONOMER or MetaCyc_GCV8_4283_MONOMER | -
MNXR20229_i | citrate + a [citrate-lyase] (acetyl form) <-> a [citrate-lyase] (citryl form) + acetate | intracellular | 2.8.3.10 | MetaCyc_GCV8_4284_MONOMER or MetaCyc_GCV8_926_MONOMER or MetaCyc_GCV8_4282_MONOMER | -
Acetyl-CoA:citrate CoA-transferase | citrate + acetyl-CoA(4-) <-> (3S)-citryl-CoA(6-) + acetate | intracellular | 2.8.3.10 | MetaCyc_GCV8_4282_MONOMER | -
MNXR20227_i | 6 H2O + a [citrate-lyase] (acetyl form) <-> 6 acetate + a [citrate-lyase] (thiol form) | intracellular | 3.1.2.16 | - | -
MNXR19391_i | S-acetylphosphopantotheine(2-) + a [citrate-lyase] (thiol form) <-> D-pantetheine 4'-phosphate + a [citrate-lyase] (acetyl form) | intracellular | 2.3.1.49 | - | -
MNXR36842_i | H2O + acetylxylan <-> acetate + xylan | intracellular | 3.1.1.72 | MetaCyc_GCV8_305_MONOMER | -
(E)-Glutaconate CoA-transferase | acetate + trans-glutaconyl-CoA <-> acetyl-CoA(4-) + (E)-glutaconate(2-) | intracellular | 2.8.3.12 | MetaCyc_GCV8_2759_MONOMER | -
MNXR20687_i | acetoacetate + L-3-aminobutanoyl-CoA(3-) <-> acetyl-CoA(4-) + (5S)-5-amino-3-oxohexanoic acid zwitterion | intracellular | - | - | -
MNXR21332_i | CoA + 4-hydroxybenzoyl-acetyl-CoA <-> acetyl-CoA(4-) + 4-hydroxybenzoyl-CoA(4-) | intracellular | 2.3.1.16 | MetaCyc_GCV8_3722_MONOMER | -
MNXR61995_i | CoA + 3-oxo-fatty acyl-CoA(4-) <-> acetyl-CoA(4-) + a 2,3,4-saturated fatty acyl CoA | intracellular | 2.3.1.16 | MetaCyc_GCV8_4616_MONOMER | -
MNXR61858_i | diphosphate(3-) + AMP + a 2,3,4-saturated fatty acyl CoA <-> CoA + ATP + a 2,3,4-saturated fatty acid | intracellular | 6.2.1.3 | MetaCyc_GCV8_826_MONOMER | -
MNXR64144_i | H2O + fatty aldehyde + NAD(+) <-> 2 H(+) + NADH(2-) + a 2,3,4-saturated fatty acid | intracellular | 1.2.1.- | - | -
MNXR9877_i | 2 H(+) + AMP + NMNH <-> NADH(2-) + H2O | intracellular | 3.6.1.18, 3.6.1.22, 3.6.1.9 | MetaCyc_GCV8_640_MONOMER or MetaCyc_GCV8_648_MONOMER or MetaCyc_GCV8_4702_MONOMER or MetaCyc_GCV8_4953_MONOMER or MetaCyc_GCV8_4996_MONOMER | -
MNXR23950_i | H(+) + NADH(2-) + a trans oct-2-enoyl-[acp] <-> an octanoyl-[acp] + NAD(+) | intracellular | 1.3.1.9 | MetaCyc_GCV8_3896_MONOMER | -
MNXR63794_i | H(+) + an octanoyl-[acp] + malonyl-CoA <-> CoA + CO(2) + a 3-oxo-decanoyl-[acp] | intracellular | 2.3.1.41 | MetaCyc_GCV8_3897_MONOMER | -
MNXR37882_i | CO(2) + a 3-oxo-decanoyl-[acp] + holo-[acyl-carrier protein] <-> an octanoyl-[acp] + a malonyl-[acp] | intracellular | 2.3.1.41 | - | -
MNXR23869_i | H(+) + NADPH + a trans oct-2-enoyl-[acp] <-> NADP(+) + an octanoyl-[acp] | intracellular | 1.3.1.39 | - | -
RXN-14014 | (4S)-4-hydroxy-2,3,4,5-tetrahydro-(2S)-dipicolinate + NADPH + H(+) <-> (S)-2,3,4,5-tetrahydrodipicolinate(2-) + NADP(+) + H2O | intracellular | - | MetaCyc_GCV8_3740_MONOMER | -
MNXR62516_i | H(+) + H(+) + apo-4'-lycopenoate + NADPH <-> apo-4'-lycopenal + H2O + NADP(+) | intracellular | 1.2.1.- | MetaCyc_GCV8_2206_MONOMER or MetaCyc_GCV8_2697_MONOMER | -
RXN-14023 | glycolaldehyde + H(+) + NADPH <-> ethylene glycol + NADP(+) | intracellular | - | MetaCyc_GCV8_2206_MONOMER or MetaCyc_GCV8_2697_MONOMER | -
MNXR24381_i | a (1'-hydroxy-3',5'-dioxo-2'-(3''-oxobutanoyl)cyclohexyl)-3,5-dioxohexanethioate-[PKS-acp] + NADPH <-> a (1',5'-dihydroxy-3'-oxo-2'-(3''-oxobutanoyl)cyclohexyl)-3,5-dioxohexanethioate-[PKS-acp] + NADP(+) | intracellular | 1.3.1.- | MetaCyc_GCV8_2614_MONOMER or MetaCyc_GCV8_2957_MONOMER or MetaCyc_GCV8_3637_MONOMER | -
Ferredoxin:NADP+ oxidoreductase | H(+) + 2 reduced ferredoxin + NADP(+) <-> 2 oxidized ferredoxin + NADPH | intracellular | 1.18.1.2 | MetaCyc_GCV8_3576_MONOMER | -
plastocyanin:ferredoxin oxidoreductase (light-dependent) | reduced ferredoxin + an oxidized plastocyanin <-> oxidized ferredoxin + hnu + a reduced plastocyanin | intracellular | 1.97.1.12 | - | -
MNXR26753_i | 2 plastoquinol-9 + dioxygen <-> 2 plastoquinone-9 + 2 H2O + 4 hnu | intracellular | 1.10.3.9 | MetaCyc_GCV8_3822_MONOMER or MetaCyc_GCV8_3828_MONOMER | -
Plastoquinol:oxidized-plastocyanin oxidoreductase | 2 H(+) + plastoquinol-9 + 2 an oxidized plastocyanin <-> 4 H(+) + plastoquinone-9 + 2 a reduced plastocyanin | intracellular | 1.10.9.1, 1.10.99.1 | - | -
hydrogen:ferredoxin oxidoreductase | 2 H(+) + reduced ferredoxin <-> oxidized ferredoxin + H2 | intracellular | 1.12.7.2, 1.12.99.- | MetaCyc_GCV8_2062_MONOMER or MetaCyc_GCV8_4706_MONOMER | -
L-glutamate:ferredoxin oxidoreductase (deaminating) | 3 H(+) + NH4(+) + 2 reduced ferredoxin + 2-oxoglutarate <-> 2 oxidized ferredoxin + H2O + L-glutamate | intracellular | 1.4.7.1 | MetaCyc_GCV8_972_MONOMER or MetaCyc_GCV8_1348_MONOMER or MetaCyc_GCV8_3575_MONOMER or MetaCyc_GCV8_4444_MONOMER or MetaCyc_GCV8_971_MONOMER | -
MNXR37108_i | a tetrahydrofolate-glutamate + ATP + L-glutamate <-> a tetrahydrofolate-glutamate + ADP + phosphate | intracellular | 6.3.2.17 | MetaCyc_GCV8_4441_MONOMER | -
MNXR62701_i | H(+) + NADPH + selenodiglutathione(2-) <-> H(+) + NADP(+) + glutathione + glutathioselenol(1-) | intracellular | - | - | -
MNXR62674_i | 3 H(+) + selenous acid + AMP + glutathione disulfide(2-) <-> 2 H(+) + adenosine 5'-phosphoselenate + 2 glutathione | intracellular | 1.8.4.9 | - | -
MNXR23866_i | H(+) + NADPH + a trans hex-2-enoyl-[acp] <-> NADP(+) + a hexanoyl-[acp] | intracellular | 1.3.1.39 | MetaCyc_GCV8_3896_MONOMER | -
MNXR23949_i | H(+) + NADH(2-) + a trans hex-2-enoyl-[acp] <-> a hexanoyl-[acp] + NAD(+) | intracellular | 1.3.1.9 | - | -
MNXR63793_i | H(+) + a hexanoyl-[acp] + malonyl-CoA <-> CoA + CO(2) + a 3-oxo-octanoyl-[acp] | intracellular | 2.3.1.41 | MetaCyc_GCV8_3897_MONOMER | -
MNXR37881_i | CO(2) + a 3-oxo-octanoyl-[acp] + holo-[acyl-carrier protein] <-> a malonyl-[acp] + a hexanoyl-[acp] | intracellular | 2.3.1.41 | - | -
MNXR64084_i | a cis-delta15-C34:1-[acp] + a malonyl-[acp] <-> a cis-delta17-3-oxo-C36:1-[acp] + CO(2) + holo-[acyl-carrier protein] | intracellular | 2.3.1.41 | MetaCyc_GCV8_3897_MONOMER | -
MNXR37889_i | petroselinate + holo-[acyl-carrier protein] <-> a petroselinoyl-[acp] + H2O | intracellular | 3.1.2.14 | - | -
MNXR37887_i | H2O + a palmitoyl-[acp] <-> H(+) + palmitate + holo-[acyl-carrier protein] | intracellular | 3.1.2.14 | - | -
MNXR63775_i | H2O + a stearoyl-[acp] <-> H(+) + stearate + holo-[acyl-carrier protein] | intracellular | 3.1.2.14 | - | -
MNXR36854_i | H2O + an oleoyl-[acp] <-> oleate + holo-[acyl-carrier protein] | intracellular | 3.1.2.14 | - | -
MNXR37315_i | a 3-oxo-cis-Δ7-tetradecenoyl-[acp] + CO(2) + holo-[acyl-carrier protein] <-> a cis-Δ5-dodecenoyl-[acp] + a malonyl-[acp] | intracellular | 2.3.1.41 | MetaCyc_GCV8_3897_MONOMER | -
MNXR24132_i | H(+) + a trans-Δ3-cis-Δ5-dodecenoyl-[acp] + NADPH <-> a cis-Δ5-dodecenoyl-[acp] + NADP(+) | intracellular | 1.3.1.10 | MetaCyc_GCV8_3896_MONOMER | -
MNXR23876_i | H(+) + NADPH + a trans dodec-2-enoyl-[acp] <-> NADP(+) + a dodecanoyl-[acp] | intracellular | 1.3.1.39 | MetaCyc_GCV8_3896_MONOMER | -
MNXR23952_i | H(+) + NADH(2-) + a trans dodec-2-enoyl-[acp] <-> a dodecanoyl-[acp] + NAD(+) | intracellular | 1.3.1.9 | - | -
MNXR37884_i | CO(2) + a 3-oxo-myristoyl-[acp] + holo-[acyl-carrier protein] <-> a dodecanoyl-[acp] + a malonyl-[acp] | intracellular | 2.3.1.41 | - | -
MNXR64009_i | a cis-delta17-C36:1-[acp] + a malonyl-[acp] <-> a cis-delta19-3-oxo-C38:1-[acp] + CO(2) + holo-[acyl-carrier protein] | intracellular | 2.3.1.41 | MetaCyc_GCV8_3897_MONOMER | -
MNXR64012_i | H(+) + a cis-delta19-3-oxo-C38:1-[acp] + NADPH <-> a cis-delta19-3-hydroxyC38:1-[acp] + NADP(+) | intracellular | 1.1.1.100 | MetaCyc_GCV8_3894_MONOMER | -
MNXR23883_i | H(+) + NADPH + a trans hexadecenoyl-[acp] <-> a palmitoyl-[acp] + NADP(+) | intracellular | 1.3.1.39 | MetaCyc_GCV8_3896_MONOMER | -
MNXR63788_i | H(+) + a palmitoyl-[acp] + malonyl-CoA <-> a 3-oxo-stearoyl-[acp] + CoA + CO(2) | intracellular | 2.3.1.41 | MetaCyc_GCV8_3897_MONOMER | -
RXN3O-1803 | a palmitoyl-[acp] + a malonyl-[acp] <-> a 3-oxo-stearoyl-[acp] + CO(2) + holo-[acyl-carrier protein] | intracellular | - | - | -
acyl-ACP:1-acyl-sn-glycerol-3-phosphate 2-O-acyltransferase | a 1,2-diacylglycerol-3-phosphate + holo-[acyl-carrier protein] <-> 1-acyl-sn-glycerol 3-phosphate + acyl-[acyl-carrier protein] | intracellular | 2.3.1.51 | MetaCyc_GCV8_3460_MONOMER | -
acyl-ACP:sn-glycerol-3-phosphate 1-O-acyltransferase | sn-glycerol 3-phosphate(2-) + acyl-[acyl-carrier protein] <-> 1-acyl-sn-glycerol 3-phosphate + holo-[acyl-carrier protein] | intracellular | 2.3.1.15 | MetaCyc_GCV8_3898_MONOMER | -
MNXR63931_i | a 1,2-diacylglycerol-3-phosphate + holo-[acyl-carrier protein] <-> 1-acyl-sn-glycerol 3-phosphate + a 2,3,4-saturated fatty acyl-[acp] | intracellular | 2.3.1.51 | - | -
MNXR36837_i | CO(2) + a 3-oxoacyl-[acp] + holo-[acyl-carrier protein] <-> a 2,3,4-saturated fatty acyl-[acp] + a malonyl-[acp] | intracellular | 2.3.1.41 | MetaCyc_GCV8_3891_MONOMER or MetaCyc_GCV8_3897_MONOMER | -
MNXR20331_i | H(+) + a trans-2-enoyl-[acyl-carrier protein] + NADPH <-> NADP(+) + a 2,3,4-saturated fatty acyl-[acp] | intracellular | 1.3.1.10 | - | -
MNXR20330_i | H(+) + NADH(2-) + a trans-2-enoyl-[acyl-carrier protein] <-> a 2,3,4-saturated fatty acyl-[acp] + NAD(+) | intracellular | 1.3.1.9 | - | -
acyl-[acyl-carrier-protein]:NAD+ oxidoreductase | H(+) + NADH(2-) + a trans-2-enoyl-[acyl-carrier protein] <-> NAD(+) + acyl-[acyl-carrier protein] | intracellular | 1.3.1.9 | MetaCyc_GCV8_3896_MONOMER | -
Acyl-[acyl-carrier protein]:NADP+ oxidoreductase | H(+) + a trans-2-enoyl-[acyl-carrier protein] + NADPH <-> NADP(+) + acyl-[acyl-carrier protein] | intracellular | 1.3.1.10, 1.3.1.39 | MetaCyc_GCV8_3896_MONOMER | -
MNXR61508_i | CO(2) + a 3-oxoacyl-[acp] + holo-[acyl-carrier protein] <-> a malonyl-[acp] + acyl-[acyl-carrier protein] | intracellular | 2.3.1.41 | MetaCyc_GCV8_3897_MONOMER | -
MNXR64020_i | a cis-delta11-3-oxo-C30:1-[acp] + CO(2) + holo-[acyl-carrier protein] <-> a cis-delta9-C28:1-[acp] + a malonyl-[acp] | intracellular | 2.3.1.41 | MetaCyc_GCV8_3897_MONOMER | -
MNXR64045_i | a cis-delta5-C24:1-[acp] + a malonyl-[acp] <-> a cis-delta7-3-oxo-C26:1-[acp] + CO(2) + holo-[acyl-carrier protein] | intracellular | 2.3.1.41 | MetaCyc_GCV8_3897_MONOMER | -
MNXR38007_i | 1-palmitoyl-sn-glycerol 3-phosphate + a palmitoyl-[acp] <-> dipalmitoyl phosphatidate + holo-[acyl-carrier protein] | intracellular | 2.3.1.51 | - | -
MNXR37885_i | CO(2) + a 3-oxo-palmitoyl-[acp] + holo-[acyl-carrier protein] <-> a myristoyl-[acp] + a malonyl-[acp] | intracellular | 2.3.1.41 | MetaCyc_GCV8_3897_MONOMER | -
MNXR63797_i | H(+) + a myristoyl-[acp] + malonyl-CoA <-> CoA + CO(2) + a 3-oxo-palmitoyl-[acp] | intracellular | 2.3.1.41 | MetaCyc_GCV8_3897_MONOMER | -
MNXR23882_i | H(+) + NADPH + a 3-oxo-palmitoyl-[acp] <-> an (R)-3-hydroxypalmitoyl-[acp] + NADP(+) | intracellular | 1.1.1.100 | MetaCyc_GCV8_3894_MONOMER | -
MNXR20008_i | H2O + a trans hexadecenoyl-[acp] <-> an (R)-3-hydroxypalmitoyl-[acp] | intracellular | 4.2.1.59 | - | -
MNXR23880_i | H(+) + NADPH + a trans tetradec-2-enoyl-[acp] <-> NADP(+) + a myristoyl-[acp] | intracellular | 1.3.1.39 | MetaCyc_GCV8_3896_MONOMER | -
MNXR23953_i | H(+) + NADH(2-) + a trans tetradec-2-enoyl-[acp] <-> a myristoyl-[acp] + NAD(+) | intracellular | 1.3.1.9 | - | -
MNXR64148_i | H2O + fatty aldehyde + NAD(+) <-> 2 H(+) + NADH(2-) + a straight chain 2,3,4-saturated fatty acid | intracellular | 1.2.1.- | - | -
MNXR64149_i | diphosphate(3-) + AMP + a straight chain 2,3,4-saturated fatty acyl CoA <-> CoA + ATP + a straight chain 2,3,4-saturated fatty acid | intracellular | 6.2.1.- | MetaCyc_GCV8_826_MONOMER | -
MNXR23954_i | H(+) + NADH(2-) + a trans hexadecenoyl-[acp] <-> a palmitoyl-[acp] + NAD(+) | intracellular | 1.3.1.9 | - | -
MNXR23951_i | H(+) + NADH(2-) + a trans-Δ2-decenoyl-[acp] <-> a decanoyl-[acp] + NAD(+) | intracellular | 1.3.1.9 | - | -
MNXR23872_i | H(+) + NADPH + a trans-Δ2-decenoyl-[acp] <-> NADP(+) + a decanoyl-[acp] | intracellular | 1.3.1.39 | - | -
MNXR37883_i | CO(2) + a 3-oxo-dodecanoyl-[acp] + holo-[acyl-carrier protein] <-> a decanoyl-[acp] + a malonyl-[acp] | intracellular | 2.3.1.41 | - | -
MNXR63795_i | H(+) + a decanoyl-[acp] + malonyl-CoA <-> CoA + CO(2) + a 3-oxo-dodecanoyl-[acp] | intracellular | 2.3.1.41 | MetaCyc_GCV8_3897_MONOMER | -
R03758 | 2 H(+) + L-2-amino-3-oxobutanoate <-> ammonioacetone + CO(2) | intracellular | 1.1.1.103 | - | -
MNXR62871_i | H(+) + 3-oxo monocarboxylic acid <-> CO(2) + methyl ketone | intracellular | 4.1.1.- | - | -
MNXR63219_i | H(+) + a 2(R)-hydroperoxy fatty acid <-> CO(2) + H2O + fatty aldehyde | intracellular | - | - | -
MNXR64034_i | a cis-delta11-C30:1-[acp] + a malonyl-[acp] <-> a cis-delta13-3-oxo-C32:1-[acp] + CO(2) + holo-[acyl-carrier protein] | intracellular | 2.3.1.41 | MetaCyc_GCV8_3897_MONOMER | -
MNXR64047_i | a cis-delta13-C32:1-[acp] + a malonyl-[acp] <-> a cis-delta15-3-oxo-C34:1-[acp] + CO(2) + holo-[acyl-carrier protein] | intracellular | 2.3.1.41 | MetaCyc_GCV8_3897_MONOMER | -
MNXR64038_i | a cis-docos-3-enoyl-[acp] + a malonyl-[acp] <-> a cis-delta5-3-oxo-C24:1-[acp] + CO(2) + holo-[acyl-carrier protein] | intracellular | 2.3.1.41 | MetaCyc_GCV8_3897_MONOMER | -
MNXR47463_i | CO(2) + an acetoacetyl-[acp] + holo-[acyl-carrier protein] <-> acetyl-[acyl-carrier protein] + a malonyl-[acp] | intracellular | 2.3.1.41 | MetaCyc_GCV8_3891_MONOMER | -
MNXR24531_i | CoA + CO(2) + a 3-oxo-behenoyl-[acp] <-> icosanoyl-CoA(4-) + a malonyl-[acp] | intracellular | 2.3.1.41 | MetaCyc_GCV8_3891_MONOMER or MetaCyc_GCV8_3897_MONOMER | -
MNXR62017_i | H(+) + holo-[acyl-carrier protein] + malonyl-CoA <-> CoA + a malonyl-[acp] | intracellular | 2.3.1.39 | MetaCyc_GCV8_3895_MONOMER | -
MNXR64018_i | a cis-delta19-C38:1-[acp] + a malonyl-[acp] <-> a cis-delta21-3-oxo-C40:1-[acp] + CO(2) + holo-[acyl-carrier protein] | intracellular | 2.3.1.41 | - | -
MNXR64043_i | H(+) + a cis-delta21-3-oxo-C40:1-[acp] + NADPH <-> a cis-delta21-3-hydroxyC40:1-[acp] + NADP(+) | intracellular | 1.1.1.100 | MetaCyc_GCV8_3894_MONOMER | -
MNXR32099_i | H(+) + NADPH + precorrin-6A <-> NADP(+) + precorrin-6B | intracellular | 1.3.1.54 | MetaCyc_GCV8_1327_MONOMER | -
MNXR23862_i | H(+) + NADPH + a crotonyl-[acp] <-> NADP(+) + a butyryl-[acp] | intracellular | 1.3.1.39 | MetaCyc_GCV8_3896_MONOMER | -
MNXR23948_i | H(+) + NADH(2-) + a crotonyl-[acp] <-> a butyryl-[acp] + NAD(+) | intracellular | 1.3.1.9 | - | -
MNXR63792_i | H(+) + a butyryl-[acp] + malonyl-CoA <-> CoA + CO(2) + a 3-oxo-hexanoyl-[acp] | intracellular | 2.3.1.41 | MetaCyc_GCV8_3897_MONOMER | -
MNXR37880_i | CO(2) + a 3-oxo-hexanoyl-[acp] + holo-[acyl-carrier protein] <-> a butyryl-[acp] + a malonyl-[acp] | intracellular | 2.3.1.41 | - | -
MNXR37316_i | a 3-oxo-cis-Δ9-hexadecenoyl-[acp] + CO(2) + holo-[acyl-carrier protein] <-> a cis-Δ7-tetradecenoyl-[acp] + a malonyl-[acp] | intracellular | 2.3.1.41 | - | -
MNXR20967_i | H(+) + a trans-Δ3-cis-Δ7-tetradecenoyl-[acp] + NADPH <-> a cis-Δ7-tetradecenoyl-[acp] + NADP(+) | intracellular | 1.3.1.10 | MetaCyc_GCV8_3896_MONOMER | -
RXN3O-5293 | a stearoyl-[acp] + NADP(+) <-> a trans-octadec-2-enoyl-[acp] + NADPH + H(+) | intracellular | - | - | -
MNXR23934_i | H(+) + NADH(2-) + a trans-octadec-2-enoyl-[acp] <-> a stearoyl-[acp] + NAD(+) | intracellular | 1.3.1.9 | - | -
MNXR61936_i | 2 H(+) + NADH(2-) + sirohydrochlorin <-> H(+) + precorrin-2(7-) + NAD(+) | intracellular | 1.3.1.76 | MetaCyc_GCV8_3429_MONOMER | -
MNXR4115_i | H(+) + precorrin-3A(7-) + S-adenosyl-L-homocysteine <-> S-adenosyl-L-methionine + precorrin-2(7-) | intracellular | 2.1.1.130 | MetaCyc_GCV8_1323_MONOMER | -
MNXR24116_i | H(+) + S-adenosyl-L-homocysteine + a [protein]-N5-methyl-L-glutamine <-> S-adenosyl-L-methionine + a [protein]-L-glutamine | intracellular | - | MetaCyc_GCV8_4918_MONOMER | -
MNXR36765_i | 2 H(+) + precorrin-4(8-) + S-adenosyl-L-homocysteine <-> S-adenosyl-L-methionine + precorrin-3B | intracellular | 2.1.1.131 | MetaCyc_GCV8_1326_MONOMER | -
RXN-13824 | precorrin-6B + S-adenosyl-L-methionine <-> precorrin-7: C44H52N4O14 + S-adenosyl-L-homocysteine + CO(2) + 3 H(+) | intracellular | - | MetaCyc_GCV8_1322_MONOMER | -
RXN-13826 | precorrin-7: C44H52N4O14 + S-adenosyl-L-methionine <-> precorrin-8X(7-) + S-adenosyl-L-homocysteine + 2 H(+) | intracellular | - | - | -
MNXR9218_i | 2 H(+) + S-adenosyl-L-homocysteine + cobalt-precorrin-6A <-> S-adenosyl-L-methionine + cobalt-precorrin-5B | intracellular | 2.1.1.195 | MetaCyc_GCV8_1321_MONOMER | -
MNXR9226_i | H2O + cobalt-precorrin-5A <-> H(+) + cobalt-precorrin-5B + acetaldehyde | intracellular | 3.7.1.12 | MetaCyc_GCV8_1325_MONOMER | -
MNXR1047_i | 2 H2O + acetaldehyde <-> hydrogen peroxide + ethanol | intracellular | 1.11.1.6 | MetaCyc_GCV8_2121_MONOMER or MetaCyc_GCV8_1053_MONOMER or MetaCyc_GCV8_1355_MONOMER or MetaCyc_GCV8_1671_MONOMER | -
MNXR23435_i | ethanol + phosphate <-> ethyl phosphate(2-) + H2O | intracellular | 3.1.3.1 | MetaCyc_GCV8_949_MONOMER or MetaCyc_GCV8_1337_MONOMER | -
S-adenosyl-L-methionine:fluoride adenosyltransferase | 5'-deoxy-5'-fluoroadenosine + L-methionine zwitterion <-> S-adenosyl-L-methionine + fluoride | intracellular | 2.5.1.63 | - | -
MNXR63796_i | H(+) + a dodecanoyl-[acp] + malonyl-CoA <-> CoA + CO(2) + a 3-oxo-myristoyl-[acp] | intracellular | 2.3.1.41 | MetaCyc_GCV8_3897_MONOMER | -
MNXR64033_i | a cis-delta7-C26:1-[acp] + a malonyl-[acp] <-> a cis-delta9-3-oxo-C28:1-[acp] + CO(2) + holo-[acyl-carrier protein] | intracellular | 2.3.1.41 | - | -
MNXR64035_i | H(+) + a cis-delta9-3-oxo-C28:1-[acp] + NADPH <-> a cis-delta9-3-hydroxyC28:1-[acp] + NADP(+) | intracellular | 1.1.1.100 | MetaCyc_GCV8_3894_MONOMER | -
MNXR21512_i | H(+) + an enoylpimelyl-[acp] methyl ester + NADPH <-> a pimelyl-[acp] methyl ester + NADP(+) | intracellular | 1.3.1.10 | MetaCyc_GCV8_3896_MONOMER | -
MNXR64079_i | H(+) + a cis,cis-delta17,29-3-oxo-C48:2-[acp] + NADPH <-> a cis,cis-delta17,29-3-hydroxyC48:2-[acp] + NADP(+) | intracellular | 1.1.1.100 | MetaCyc_GCV8_3894_MONOMER | -
MNXR64021_i | H(+) + a cis-delta11-3-oxo-C30:1-[acp] + NADPH <-> a cis-delta11-3-hydroxyC30:1-[acp] + NADP(+) | intracellular | 1.1.1.100 | MetaCyc_GCV8_3894_MONOMER | -